AGORA2 Staphylococcus aureus M0877: Tyrosine metabolism
Organism: Staphylococcus aureus M0877
3 reactions and 5 genes.

reaction | equation | compartment | EC | gene rule | PMID
PPND: prephenate dehydrogenase | NAD+ + Prephenate → 3-(4-hydroxyphenyl)pyruvate + CO2 + NADH | cytosol | 1.3.1.12 | 1213730.3.1793_15.peg | -
TYRTA: Tyrosine Transaminase | 2-Oxoglutarate + L-tyrosine ⇌ 3-(4-hydroxyphenyl)pyruvate + L-glutamate | cytosol | 2.6.1.1, 2.6.1.5, 2.6.1.57, 2.6.1.9 | 1213730.3.1240_21.peg or 1213730.3.2412_17.peg or 1213730.3.412_21.peg | -
PPND2: PrephenateNADP+ oxidoreductase(decarboxylating) | NADP+ + Prephenate → 3-(4-hydroxyphenyl)pyruvate + CO2 + NADPH | cytosol | 1.3.1.13 | B466_RS12985 | -

Genes: 1213730.3.1793_15.peg, B466_RS12985, 1213730.3.1240_21.peg, 1213730.3.2412_17.peg, 1213730.3.412_21.peg